AGORA2 Streptococcus mitis SK569: Pyruvate metabolism
Organism: Streptococcus mitis SK569
17 reactions and 27 genes.

reaction | equation | compartment | EC | gene rule | PMID
ACKr: acetate kinase | Acetate + ATP <=> Acetyl phosphate + ADP | cytosol | 2.7.2.1 | WP_000167780.1 or HMPREF9959_RS06335 | -
PTAr: phosphotransacetylase | Acetyl-CoA + phosphate <=> Acetyl phosphate + CoA | cytosol | 2.3.1.8 | HMPREF9959_RS09630 or WP_000451572.1 | -
ACTNR: (R)-Acetoin racemase | (R)-Acetoin <=> (S)-Acetoin | cytosol | - | WP_000085009.1 or HMPREF9959_RS11235 | -
ALCD19: alcohol dehydrogenase (glycerol) | D-Glyceraldehyde + H+ + NADH <=> Glycerol + NAD+ | cytosol | 1.1.1.1 | HMPREF9959_RS09925 or HMPREF9959_RS06380 or HMPREF9959_RS11360 | -
LACL: S lactate acetaldehyde lyase formate forming | L-lactate => Acetaldehyde + Formate | cytosol | - | HMPREF9959_RS07760 | -
ACALD: acetaldehyde dehydrogenase (acetylating) | Acetaldehyde + CoA + NAD+ <=> Acetyl-CoA + H+ + NADH | cytosol | 1.2.1.10 | HMPREF9959_RS06380 | -
ACCOACL: Acetyl-CoA:carbon-dioxide ligase (ADP-forming) | Acetyl-CoA + Carboxybiotin-carboxyl-carrier protein => Holocarboxylase (biotin covalent bound to Lys residue of apoC) + Malonyl-CoA | cytosol | 6.4.1.2 | HMPREF9959_RS07380 and HMPREF9959_RS07375 | -
L_LACD: L-Lactate dehydrogenase, irreversible | 2 Ferricytochrome c + L-lactate => 2 Ferrocytochrome C + 2 H+ + Pyruvate | cytosol | - | HMPREF9959_RS08065 or WP_000176427.1 | -
ACHBS: 2-aceto-2-hydroxybutanoate synthase | 2-Oxobutanoate + H+ + Pyruvate => (S)-2-Aceto-2-hydroxybutanoate + CO2 | cytosol | 2.2.1.6 | WP_000411737.1 | -
PFL: pyruvate formate lyase | CoA + Pyruvate => Acetyl-CoA + Formate | cytosol | 2.3.1.54 | HMPREF9959_RS08560 or HMPREF9959_RS11200 | -
PYROX: pyruvate oxidase | H+ + O2 + phosphate + Pyruvate => Acetyl phosphate + CO2 + Hydrogen peroxide | cytosol | 1.2.3.3 | WP_000191809.1 or HMPREF9959_RS08900 | -
L_LACD2: L-Lactate dehydrogenase (ubiquinone) | L-lactate + Ubiquinone-8 => Pyruvate + Ubiquinol-8 | cytosol | 1.1.2.3 | HMPREF9959_RS08065 or WP_000176427.1 | -
L_LACD3: L-Lactate dehydrogenase (menaquinone) | L-lactate + Menaquinone 8 => Menaquinol 8 + Pyruvate | cytosol | 1.1.2.3 | HMPREF9959_RS08065 or WP_000176427.1 | -
PPCr: phosphoenolpyruvate carboxylase, reversible | H+ + Oxaloacetate + phosphate <=> CO2 + H2O + Phosphoenolpyruvate | cytosol | 4.1.1.31 | HMPREF9959_RS12145 or WP_000058177.1 | -
DHAPT: Dihydroxyacetone phosphotransferase | glycerone + Phosphoenolpyruvate => Dihydroxyacetone phosphate + Pyruvate | cytosol | 2.7.1.121 | HMPREF9959_RS08275 or HMPREF9959_RS08275 or HMPREF9959_RS08270 or HMPREF9959_RS08265 | -
GLYOX: Hydroxyacylglutathione Hydrolase | H2O + (R)-S-lactoylglutathionate(1-) => Reduced glutathione + H+ + D-lactate | cytosol | 3.1.2.6 | HMPREF9959_RS07000 | -
LGTHL: Lactoylglutathione Lyase | Reduced glutathione + methylglyoxal => (R)-S-lactoylglutathionate(1-) | cytosol | 4.4.1.5 | WP_000157153.1 or HMPREF9959_RS04630 | -

Genes: HMPREF9959_RS06380, HMPREF9959_RS07380, HMPREF9959_RS07375, WP_000411737.1, WP_000167780.1, HMPREF9959_RS06335, WP_000085009.1, HMPREF9959_RS11235, HMPREF9959_RS09925, HMPREF9959_RS11360, HMPREF9959_RS08275, HMPREF9959_RS08270, HMPREF9959_RS08265, HMPREF9959_RS07000, HMPREF9959_RS07760, WP_000157153.1, HMPREF9959_RS04630, HMPREF9959_RS08065, WP_000176427.1, HMPREF9959_RS08560, HMPREF9959_RS11200, HMPREF9959_RS12145, WP_000058177.1, HMPREF9959_RS09630, WP_000451572.1, WP_000191809.1, HMPREF9959_RS08900